AGORA2 Streptococcus agalactiae BSU174: Alanine and aspartate metabolism
Organism: Streptococcus agalactiae BSU174
8 reactions and 8 genes.

- L-alanine <-> D-alanine in the cytosol. Alanine Racemase (EC 5.1.1.1), encoded by 1105234.3.1536.peg. Rhea 20252; KEGG R00401; MetaNetX MNXR95693.
- 2 D-alanine + ATP -> ADP + D-Alanyl-D-alanine + H+ + phosphate in the cytosol. D-alanine--D-alanine ligase (EC 6.3.2.4), no gene assigned. MetaNetX MNXR614.
- N-acetyl-L-aspartate(2-) + H2O -> Acetate + L-aspartate in the cytosol. N-Acetyl-L-Aspartate Amidohydrolase (EC 3.5.1.15), encoded by SAG0107_RS113010. MetaNetX MNXR101806.
- L-aspartate + ATP + L-citrulline <-> AMP + N(omega)-(L-Arginino)succinate + H+ + Diphosphate in the cytosol. argininosuccinate synthase, reversible (EC 6.3.4.5), encoded by 1105234.3.38_23.peg. MetaNetX MNXR783.
- N(omega)-(L-Arginino)succinate <-> L-arginine + Fumarate in the cytosol. Argininosuccinate Lyase (EC 4.3.2.1), encoded by 1105234.3.375_25.peg or 1105234.3.39_26.peg. Rhea 24023; KEGG R01086; MetaNetX MNXR95948.
- L-aspartate + ATP + Ammonium -> AMP + L-asparagine + H+ + Diphosphate in the cytosol. asparagine synthetase (EC 6.3.1.1), encoded by 1105234.3.906.peg. MetaNetX MNXR81756.
- L-asparagine + H2O -> L-aspartate + Ammonium in the cytosol. L-Asparagine Amidohydrolase / Cyanoamino Acid Metabolism / Nitrogen Metabolism Ec:3.5.1.1 Ec:3.5.1.38, encoded by 1105234.3.1541_15.peg. MetaNetX MNXR81754.
- 2-Oxoglutarate + L-aspartate <-> L-glutamate + Oxaloacetate in the cytosol. Aspartate Transaminase (EC 2.6.1.1), encoded by 1105234.3.982.peg. Rhea 21827; KEGG R00355; MetaNetX MNXR96079.